Nucleotide salvage pathway in Streptococcus pneumoniae GA13224
Subsystem of AGORA2 Streptococcus pneumoniae GA13224, a genome-scale metabolic model of Streptococcus pneumoniae GA13224, version 2.01. It holds 4 reactions and 4 genes.

1. Adenine Phosphoribosyltransferase (ADPT), EC 2.4.2.7, 2.4.2.8
   Adenine + 5-Phospho-alpha-D-ribose 1-diphosphate => AMP + Diphosphate  (cytosol)
   Genes: CN61_RS10430
   Rhea 16612; KEGG R00190; MetaNetX MNXR95482

2. Guanine Phosphoribosyltransferase (GUAPRT), EC 2.4.2.22, 2.4.2.7, 2.4.2.8
   Guanine + 5-Phospho-alpha-D-ribose 1-diphosphate => GMP + Diphosphate  (cytosol)
   Genes: CN61_RS14030
   Rhea 25427; KEGG R01229; MetaNetX MNXR100409

3. Hypoxanthine Phosphoribosyltransferase (Hypoxanthine) (HXPRT), EC 2.4.2.8
   Hypoxanthine + 5-Phospho-alpha-D-ribose 1-diphosphate => IMP + Diphosphate  (cytosol)
   Genes: CN61_RS14030
   Rhea 17976; KEGG R01132; MetaNetX MNXR100752

4. uracil phosphoribosyltransferase (UPPRT), EC 2.4.2.9
   5-Phospho-alpha-D-ribose 1-diphosphate + uracil => Diphosphate + UMP  (cytosol)
   Genes: CN61_RS09225 and (CN61_RS09225 or CN61_RS07065)
   KEGG R00966; MetaNetX MNXR105142